37330.24 (emmamglass/ProbioticsAndWomensHealth): Butanoate metabolism
Organism: Nocardia nova
10 reactions and 25 genes.
The model file names no subsystems; reactions are grouped by the subsystem or pathway that their identifiers have in BiGG, VMH, KEGG or MetaCyc, so a group may be only a fragment of its pathway.
Identifiers like svi:Svir_30140 are KEGG genes, often of other species, which seem to stand in for this genome's matching genes.

1. Maleate cis-trans-isomerase (rxn00803_c), EC 5.2.1.1
   Maleate ⇌ Fumarate  (cytosol)
   Genes: svi:Svir_30140 or nno:NONO_c54880

2. (S,S)-Butane-2,3-diol:NAD+ oxidoreductase (rxn01686_c), EC 1.1.1.76
   (S,S)-2,3-Butanediol + NAD ⇌ NADH + H+ + ACTN  (cytosol)
   Genes: ssx:SACTE_1621 or bpyr:ABD05_28005 or star:G3545_28480 or rei:IE4771_PA00160 or aym:YM304_24640 or fpsz:AMR72_15635 or nov:TQ38_027075 or sphb:EP837_03326 or micg:GJV80_08025

3. Acetoin:NAD+ oxidoreductase (rxn01685_c), EC 1.1.1.-, 1.1.1.304, 1.1.1.5
   ACTN + NAD ⇌ DTYL + NADH + H+  (cytosol)
   Genes: ssx:SACTE_1621 or bpyr:ABD05_28005 or star:G3545_28480 or rei:IE4771_PA00160 or aym:YM304_24640 or fpsz:AMR72_15635 or nov:TQ38_027075 or sphb:EP837_03326 or micg:GJV80_08025

4. (R)-Acetoin:NAD+ oxidoreductase (rxn15373_c), EC 1.1.1.303
   (-)-acetoin + NAD ⇌ NADH + H+ + DTYL  (cytosol)
   Genes: ssx:SACTE_1621 or star:G3545_28480 or nno:NONO_c43880 or mhyd:GTQ55_06805

5. (R,R)-Butane-2,3-diol:NAD+ oxidoreductase (rxn02112_c), EC 1.1.1.4
   BDOH + NAD ⇌ NADH + H+ + ACTN  (cytosol)
   Genes: ssx:SACTE_1621 or star:G3545_28480 or nno:NONO_c43880 or mhyd:GTQ55_06805

6. RXN-8889 (rxn25216_c), EC 2.8.3.-
   4-Hydroxybutanoate + Acetyl-CoA ⇌ 4-Hydroxybutyryl-CoA + Acetate  (cytosol)
   Genes: put:PT7_0661 or dbr:Deba_0084 or nno:NONO_c42660 or sals:SLNWT_0068 or dwd:DSCW_45740

7. (E)-Glutaconate CoA-transferase (rxn15439_c), EC 2.8.3.12
   (S)-2-Hydroxyglutarate + Acetyl-CoA ⇌ 2-Hydroxyglutaryl-CoA + Acetate  (cytosol)
   Genes: nno:NONO_c05240 or not:C7W88_20760

8. Acetoacetate:CoA ligase (AMP-forming) (rxn00988_c), EC 6.2.1.16
   ATP + CoA + Acetoacetate → PPi + AMP + H+ + Acetoacetyl-CoA  (cytosol)
   Genes: nno:NONO_c68520

9. butanal dehydrogenase (rxn34627_c), EC 1.2.1.10, 1.2.1.57, 1.2.1.87
   Butanal + NAD + CoA ⇌ NADH + H+ + Butyryl-CoA  (cytosol)
   Genes: nno:NONO_c51390 or mdu:MDUV_31790 or nno:NONO_c04930

10. (R)-Malate:NAD+ oxidoreductase (decarboxylating) (rxn00160_c), EC 1.1.1.83
   D-Malate + NAD ⇌ NADH + CO2 + Pyruvate  (cytosol)
   Genes: nno:NONO_c54820